N-Glycan biosynthesis in Plasmodium falciparum (isolate Dd2)
Subsystem of Path2Models BMID000000141165, a genome-scale metabolic model of Plasmodium falciparum (isolate Dd2). It holds 2 reactions and 4 genes.
The model assigns no subsystems; reactions are grouped by the KEGG pathway of their KEGG reaction, so a group may be only a fragment of its pathway. Arrows are two-way because the pipeline did not curate directions.

1. UDP-N-acetyl-D-glucosamine:N-acetyl-D-glucosaminyl diphosphodolichol N-acetyl-D-glucosaminyltransferase, EC 2.4.1.141
   H(+) + UDP + N,N'-Diacetylchitobiosyldiphosphodolichol ⇌ UDP-N-acetyl-alpha-D-glucosamine(2-) + N-Acetyl-D-glucosaminyldiphosphodolichol  (intracellular)
   Genes: PFDG_02193 or PFDG_00892

2. R05976_c, EC 2.4.99.18
   Dolichyl diphosphate + MNXM9288 ⇌ Protein asparagine + MNXM9308  (intracellular)
   Genes: PFDG_02901 or PFDG_01463

Genes: PFDG_02193, PFDG_00892, PFDG_02901, PFDG_01463